Cofactor and Prosthetic Group Biosynthesis, FeS clusters metabolism in an organism or community that the file does not name
Subsystem of CP008896 (sDiegoMart/coralme), a genome-scale metabolic model of an organism or community that the file does not name. It holds 3 reactions and 5 genes.
The model file names no subsystems; reactions are grouped by the subsystem or pathway that their identifiers have in BiGG, VMH, KEGG or MetaCyc, so a group may be only a fragment of its pathway.

1. ISC 2Fe 2S Synthesis, EC 2.8.1.7
   2 Fe2+ + IscU scaffold protein + 2 IscS with bound sulfur + 2 Ferredoxin oxided form 2Fe 2S -> 4 H+ + IscU with bound [2Fe-2S] cluster + 2 IscS sulfur acceptor protein + 2 Ferredoxin oxided form 2Fe 2S  (cytosol)
   Genes: G_PA14_14800 and G_PA14_14750 and (G_PA14_14730 or G_PA14_37830) and G_PA14_14740

2. ISC 2Fe 2S Synthesis II, EC 2.8.1.7
   2 Fe2+ + IscU with bound [2Fe-2S] cluster + 2 IscS with bound sulfur + 2 Ferredoxin oxided form 2Fe 2S -> 4 H+ + 2 IscS sulfur acceptor protein + IscU with two bound [2Fe-2S] clusters + 2 Ferredoxin oxided form 2Fe 2S  (cytosol)
   Genes: G_PA14_14800 and G_PA14_14750 and (G_PA14_14730 or G_PA14_37830) and G_PA14_14740

3. ISC 4Fe 4S Reduction
   4 H+ + IscU with two bound [2Fe-2S] clusters + 2 Ferredoxin oxided form 2Fe 2S -> IscU with bound [4Fe-4S] cluster + 2 Ferredoxin oxided form 2Fe 2S  (cytosol)
   Genes: G_PA14_14800 and G_PA14_14740